Pichia pastoris (Schwebus/DTU_Biobuilders_2021): Sulfur metabolism
Organism: Komagataella pastoris
7 reactions and 5 genes.

1. ATP:sulfate adenylyltransferase (r598)
   ATP_C10H16N5O13P3 + Sulfate_H2SO4 -> Diphosphate_P2H4O7 + Adenylyl sulfate_C10H14N5O10PS  (cytosol)
   Genes: PAS_chr1-4_0253

2. ATP:adenylylsulfate 3'-phosphotransferase (r568)
   ATP_C10H16N5O13P3 + Adenylyl sulfate_C10H14N5O10PS -> ADP_C10H15N5O10P2 + 3'-Phosphoadenylyl sulfate_C10H15N5O13P2S  (cytosol)
   Genes: PAS_chr3_0667

3. adenosine 3',5'-bisphosphate,sulfite:oxidized-thioredoxin oxidoreductase (3'-phosphoadenosine-5'-phosphosulfate -forming) (r282)
   Thioredoxin_C10H14N4O4S2R4 + 3'-Phosphoadenylyl sulfate_C10H15N5O13P2S -> Sulfite_H2SO3 + Thioredoxin disulfide_C10H12N4O4S2R4 + Adenosine 3',5'-bisphosphate_C10H15N5O10P2  (cytosol)

4. hydrogen-sulfide:NADP+ oxidoreductase (r274)
   3 H+_H + 3 NADPH_C21H30N7O17P3 + Sulfite_H2SO3 -> 3 H2O_H2O + 3 NADP+_C21H29N7O17P3 + Hydrogen sulfide_H2S  (cytosol)
   Genes: PAS_chr4_0369 or PAS_chr3_1084

5. Adenosine 3',5'-bisphosphate 3'-phosphohydrolase (r733)
   H2O_H2O + Adenosine 3',5'-bisphosphate_C10H15N5O10P2 -> Orthophosphate_H3PO4 + AMP_C10H14N5O7P  (cytosol)
   Genes: PAS_chr2-1_0547

6. 3'-Phospho-5'-adenylyl sulfate 3'-phosphohydrolase (r734)
   H2O_H2O + 3'-Phosphoadenylyl sulfate_C10H15N5O13P2S -> Orthophosphate_H3PO4 + Adenylyl sulfate_C10H14N5O10PS  (cytosol)
   Genes: PAS_chr2-1_0547

7. Hydrogen-sulfide:ferredoxin oxidoreductase (r283)
   6 H+_H + Sulfite_H2SO3 + 6 Reduced ferredoxin -> 3 H2O_H2O + Hydrogen sulfide_H2S + 6 Oxidized ferredoxin  (cytosol)